# Taurine and hypotaurine metabolism - Helicobacter cetorum MIT 99-5656
KEGG pathway hcm00430
Organism: Helicobacter cetorum MIT 99-5656 (Prokaryotes > Bacteria > Campylobacterota > Helicobacter)
The steps and any description are KEGG's general ones. This genome's genes are matched to them by orthology.
Class: Metabolism > Metabolism of other amino acids

Phosphate acetyltransferase-acetate kinase pathway, acetyl-CoA => acetate (module M00579, complete in this genome):
(1) Acetyl-CoA <=> Acetyl phosphate. Acetyl-CoA + Orthophosphate <=> CoA + Acetyl phosphate (R00230, EC 2.3.1.8). Catalysed by phosphate acetyltransferase: HCD_06615.
(2) Acetyl phosphate <=> Acetate. ATP + Acetate <=> ADP + Acetyl phosphate (R00315, EC 2.7.2.1). Catalysed by acetate kinase: HCD_06610.

Further reactions:
* Taurine => 5-L-Glutamyl-taurine. (5-L-Glutamyl)-peptide + Taurine <=> Peptide + 5-L-Glutamyl-taurine (R01687, EC 2.3.2.2). Catalysed by gamma-glutamyltranspeptidase / glutathione hydrolase: HCD_07270.
* L-Alanine <=> Pyruvate. L-Alanine + NAD+ + H2O <=> Pyruvate + Ammonia + NADH + H+ (R00396, EC 1.4.1.1). Catalysed by alanine dehydrogenase: HCD_04755.

Modules complete in this genome:
* Phosphate acetyltransferase-acetate kinase pathway, acetyl-CoA => acetate (M00579)
